Pyruvate metabolism in Escherichia coli O104 H4 str C227 11
Subsystem of AGORA2 Escherichia coli O104 H4 str C227 11, a genome-scale metabolic model of Escherichia coli O104 H4 str C227 11, version 2.01. It holds 35 reactions and 70 genes.

reaction | equation | compartment | EC | gene rule | PMID
L-Citramalyl-CoA hydro-lyase | (3S)-citramalyl-CoA(5-) <-> Water + itaconyl-CoA(5-) | cytosol | - | C22711_RS17675 | -
aldehyde dehydrogenase (aminoacetaldehyde, nad[c]) | Aminoacetaldehyde + Water + Nicotinamide adenine dinucleotide <-> Glycine + 2 proton + Nicotinamide adenine dinucleotide - reduced | cytosol | 1.2.1.3 | WP_000183978.1 or WP_000153502.1 | -
(R)-Acetoin racemase | (R)-Acetoin <-> (S)-Acetoin | cytosol | - | WP_000816280.1 or C22711_RS18555 | -
2-Oxogluterate synthase | Carbon dioxide + Nicotinamide adenine dinucleotide - reduced + Succinyl-CoA -> 2-Oxoglutarate + Coenzyme A + Nicotinamide adenine dinucleotide | cytosol | 1.2.4.2, 1.8.1.4, 2.3.1.61 | C22711_RS04690 or C22711_RS04695 | -
alcohol dehydrogenase (glycerol) | D-Glyceraldehyde + proton + Nicotinamide adenine dinucleotide - reduced <-> Glycerol + Nicotinamide adenine dinucleotide | cytosol | 1.1.1.1 | (C22711_RS24765 or WP_000737352.1 or C22711_RS09570 or WP_000061766.1 or WP_001422798.1 or C22711_RS08335 or C22711_RS08150 or C22711_RS16700 or C22711_RS25555 or C22711_RS08145 or C22711_RS22710) or WP_001058807.1 | -
Alcohol Dehydrogenase (L-Lactaldehyde) | (S)-lactaldehyde + Nicotinamide adenine dinucleotide -> proton + methylglyoxal + Nicotinamide adenine dinucleotide - reduced | cytosol | 1.1.1.21, 1.1.1.6 | WP_001058807.1 | -
Lactoylglutathione Lyase | Reduced glutathione + methylglyoxal -> (R)-S-lactoylglutathionate(1-) | cytosol | 4.4.1.5 | WP_001237796.1 or C22711_RS13320 | -
Hydroxyacylglutathione Hydrolase | Water + (R)-S-lactoylglutathionate(1-) -> Reduced glutathione + proton + D-lactate | cytosol | 3.1.2.6 | C22711_RS28840 or WP_001052751.1 | -
D-Lactate dehydrogenase irreversible | 2 Ferricytochrome c + D-lactate -> 2 Ferrocytochrome C + 2 proton + Pyruvate | cytosol | 1.1.2.4, 1.1.2.5 | WP_000097390.1 or C22711_RS22215 or C22711_RS02545 | -
2-aceto-2-hydroxybutanoate synthase | 2-Oxobutanoate + proton + Pyruvate -> (S)-2-Aceto-2-hydroxybutanoate + Carbon dioxide | cytosol | 2.2.1.6 | WP_001387298.1 or WP_000168480.1 | -
4-hydroxy-2-oxohexanoate pyruvate-lyase (propanal-forming) | Propanal + Pyruvate <-> 4-Hydroxy-2-oxohexanoate | cytosol | - | C22711_RS24900 or WP_001013499.1 | -
D-Lactate Dehydrogenase | D-lactate + Nicotinamide adenine dinucleotide <-> proton + Nicotinamide adenine dinucleotide - reduced + Pyruvate | cytosol | 1.1.1.28 | (C22711_RS22215 or WP_000097390.1 or C22711_RS02545) or (WP_000097390.1 or C22711_RS22215 or C22711_RS02545) | -
pyruvate formate lyase | Coenzyme A + Pyruvate -> Acetyl-CoA + Formate | cytosol | 2.3.1.54 | (C22711_RS15490 or C22711_RS05565 or C22711_RS05985 or C22711_RS25960) or (C22711_RS25965 or C22711_RS05980 or C22711_RS05570) | -
acetaldehyde dehydrogenase (acetylating) | Acetaldehyde + Coenzyme A + Nicotinamide adenine dinucleotide <-> Acetyl-CoA + proton + Nicotinamide adenine dinucleotide - reduced | cytosol | 1.2.1.10 | C22711_RS09570 or WP_000044314.1 or C22711_RS00780 | -
Acetyl-CoA:carbon-dioxide ligase (ADP-forming) | Acetyl-CoA + Carboxybiotin-carboxyl-carrier protein -> Holocarboxylase (biotin covalent bound to Lys residue of apoC) + Malonyl-CoA | cytosol | 6.4.1.2 | unknown gene and C22711_RS01595 | -
Pyruvate-flavodoxin oxidoreductase (EC 1.2.7.-) | Acetyl-CoA + Carbon dioxide + Reduced ferredoxin <-> Coenzyme A + Oxidized ferredoxin + proton + Pyruvate | cytosol | 1.2.7.1 | C22711_RS22200 | -
pyruvate oxidase | Water + Pyruvate + Ubiquinone-8 -> Acetate + Carbon dioxide + Ubiquinol-8 | cytosol | 1.2.2.2 | C22711_RS05810 | -
acetate kinase | Acetate + ATP <-> Acetyl phosphate + ADP | cytosol | 2.7.2.1 | (C22711_RS01695 or C22711_RS15495 or WP_000095707.1) or (WP_001352528.1 or C22711_RS15495) | -
acylphosphatase (2) | Acetyl phosphate + Water -> Acetate + proton + hydrogenphosphate | cytosol | 3.6.1.7 | C22711_RS06340 | -
Pyrophosphate:acetate phosphotransferase | Acetate + Diphosphate -> Acetyl phosphate + hydrogenphosphate | cytosol | - | C22711_RS03670 or WP_000855388.1 or C22711_RS24730 or WP_000661649.1 | -
phosphotransacetylase | Acetyl-CoA + hydrogenphosphate <-> Acetyl phosphate + Coenzyme A | cytosol | 2.3.1.8 | WP_000086722.1 or C22711_RS01690 | -
pyruvate oxidase | proton + O2 + hydrogenphosphate + Pyruvate -> Acetyl phosphate + Carbon dioxide + Hydrogen peroxide | cytosol | 1.2.3.3 | WP_000815352.1 | -
Formate-hydrogen lyase | Formate + proton -> Carbon dioxide + Hydrogen | cytosol | 1.2.1.2, 1.12.1.2 | - | -
D-lactate dehydrogenase | D-lactate + Ubiquinone-8 -> Pyruvate + Ubiquinol-8 | cytosol | 1.1.2.4 | C22711_RS02545 or C22711_RS22215 or WP_000097390.1 | -
Lactaldehyde Dehydrogenase | Water + (S)-lactaldehyde + Nicotinamide adenine dinucleotide -> 2 proton + L-lactate + Nicotinamide adenine dinucleotide - reduced | cytosol | 1.2.1.22 | C22711_RS16695 | -
S lactate acetaldehyde lyase formate forming | L-lactate -> Acetaldehyde + Formate | cytosol | - | C22711_RS07585 | -
L-Lactate dehydrogenase, irreversible | 2 Ferricytochrome c + L-lactate -> 2 Ferrocytochrome C + 2 proton + Pyruvate | cytosol | - | C22711_RS16840 | -
L-Lactate dehydrogenase (ubiquinone) | L-lactate + Ubiquinone-8 -> Pyruvate + Ubiquinol-8 | cytosol | 1.1.2.3 | C22711_RS16840 | -
L-Lactate dehydrogenase (menaquinone) | L-lactate + Menaquinone 8 -> Menaquinol 8 + Pyruvate | cytosol | 1.1.2.3 | C22711_RS16840 | -
Lactaldehyde reductase (glycolaldehyde) | glycolaldehyde + proton + Nicotinamide adenine dinucleotide - reduced <-> 1,2-Ethanediol + Nicotinamide adenine dinucleotide | cytosol | - | C22711_RS20615 or WP_000013588.1 | -
Malic Enzyme (NADP) | L-malate + Nicotinamide adenine dinucleotide phosphate -> Carbon dioxide + Nicotinamide adenine dinucleotide phosphate - reduced + Pyruvate | cytosol | 1.1.1.40 | C22711_RS00740 or WP_000342642.1 | -
Dihydroxyacetone phosphotransferase | glycerone + Phosphoenolpyruvate -> Dihydroxyacetone phosphate + Pyruvate | cytosol | 2.7.1.121 | C22711_RS09825 or C22711_RS09825 or C22711_RS09825 or C22711_RS09820 or C22711_RS09825 or C22711_RS09815 | -
Methylglyoxal Synthase | Dihydroxyacetone phosphate -> methylglyoxal + hydrogenphosphate | cytosol | 4.2.3.3 | C22711_RS06315 or WP_001386685.1 | -
phosphoenolpyruvate carboxylase | Carbon dioxide + Water + Phosphoenolpyruvate -> proton + Oxaloacetate + hydrogenphosphate | cytosol | 4.1.1.31 | C22711_RS25985 or WP_001005579.1 | -
Pyrophosphate:oxaloacetate carboxy-lyase (transphosphorylating) | Oxaloacetate + Diphosphate -> Carbon dioxide + Phosphoenolpyruvate + hydrogenphosphate | cytosol | - | C22711_RS23430 or WP_000122080.1 | -

Genes: C22711_RS17675, WP_000183978.1, WP_000153502.1, C22711_RS09570, WP_000044314.1, C22711_RS00780, C22711_RS01595, WP_001387298.1, WP_000168480.1, C22711_RS01695, C22711_RS15495, WP_000095707.1, WP_001352528.1, WP_000816280.1, C22711_RS18555, C22711_RS06340, C22711_RS04690, C22711_RS04695, C22711_RS24765, WP_000737352.1, WP_000061766.1, WP_001422798.1, C22711_RS08335, C22711_RS08150, C22711_RS16700, C22711_RS25555, C22711_RS08145, C22711_RS22710, WP_001058807.1, C22711_RS09825, C22711_RS09820, C22711_RS09815, WP_000097390.1, C22711_RS22215, C22711_RS02545, C22711_RS28840, WP_001052751.1, C22711_RS24900, WP_001013499.1, C22711_RS07585, C22711_RS16695, C22711_RS20615, WP_000013588.1, WP_001237796.1, C22711_RS13320, C22711_RS16840, C22711_RS00740, WP_000342642.1, C22711_RS06315, WP_001386685.1, C22711_RS15490, C22711_RS05565, C22711_RS05985, C22711_RS25960, C22711_RS25965, C22711_RS05980, C22711_RS05570, C22711_RS22200, C22711_RS05810, C22711_RS25985, WP_001005579.1, C22711_RS03670, WP_000855388.1, C22711_RS24730, WP_000661649.1, C22711_RS23430, WP_000122080.1, WP_000086722.1, C22711_RS01690, WP_000815352.1